Fructose and mannose metabolism in an organism or community that the file does not name
Subsystem of 867 (emmaatlls/git_repository_emma), a genome-scale metabolic model of an organism or community that the file does not name. It holds 7 reactions and 3 genes.
The model file names no subsystems; reactions are grouped by the subsystem or pathway that their identifiers have in BiGG, VMH, KEGG or MetaCyc, so a group may be only a fragment of its pathway.

- ATP + D-Galactose -> ADP + D-Galactose 6-phosphate + H+ in the cytosol. A6PAG, encoded by NKCLLO_00803.
- ATP + Beta D-Galactose -> ADP + D-Galactose 6-phosphate + H+ in the cytosol. A6PAG2, encoded by NKCLLO_00803.
- CTP + D-Fructose 6-phosphate -> CDP + D-Fructose 1,6-bisphosphate + H+ in the cytosol. CD6P, encoded by NKCLLO_01234.
- D-Fructose 1-phosphate <-> Dihydroxyacetone phosphate + D-Glyceraldehyde in the cytosol. D Fructose 1 phosphate D glyceraldehyde 3 phosphate lyase (EC 4.1.2.13), no gene assigned.
- D-Fructose 6-phosphate + ITP -> D-Fructose 1,6-bisphosphate + H+ + IDP in the cytosol. ID6P, encoded by NKCLLO_01234.
- GTP + H+ + D-Mannose 1-phosphate -> GDP-D-mannose + Diphosphate in the cytosol. Mannose 1 phosphate guanylyltransferase (EC 2.7.7.13), encoded by NKCLLO_00453.
- D-Fructose 6-phosphate + UTP -> D-Fructose 1,6-bisphosphate + H+ + UDP in the cytosol. UTP:D-fructose-6-phosphate 1-phosphotransferase EC:2.7.1.11, encoded by NKCLLO_01234.

Genes: NKCLLO_00803, NKCLLO_01234, NKCLLO_00453